Fischerella-sp-NIES-3754 (paromita98/RECONSTRUCTION-OF-GENOME-SCALE-METABOLIC-MODEL): indole-3-acetate biosynthesis VI (bacteria)
Organism: an organism or community that the file does not name
4 reactions and 1 gene.

1. L-Tryptophan:2-oxoglutarate aminotransferase (rxn00483_c0), EC 2.6.1.1, 2.6.1.57, 2.6.1.27
   2-Oxoglutarate + L-Tryptophan <-> L-Glutamate + Indolepyruvate  (cytosol)
   Genes: NZ_AP017305_1_3475754_3476911
   KEGG R00684; MetaNetX MNXR104947

2. 5-Hydroxy-L-tryptophan:2-oxoglutarate aminotransferase (rxn01947_c0), EC 2.6.1.1, 2.6.1.57, 2.6.1.27
   2-Oxoglutarate + 5-Hydroxy-L-tryptophan <-> L-Glutamate + 5-Hydroxyindolepyruvate  (cytosol)
   Genes: NZ_AP017305_1_3475754_3476911
   MetaNetX MNXR107675

3. 3-(indol-3-yl)pyruvate carboxy-lyase [(2-indol-3-yl)acetaldehyde-forming] (rxn01450_c0), EC 4.1.1.43
   H+ + Indolepyruvate -> CO2 + Indoleacetaldehyde  (cytosol)
   KEGG R01974; MetaNetX MNXR100837

4. indole-3-acetaldehyde:oxygen oxidoreductase (rxn11964_c0), EC 1.2.3.7
   H2O + O2 + Indoleacetaldehyde -> H+ + H2O2 + Indoleacetate  (cytosol)
   KEGG R02681; MetaNetX MNXR107663